OXIDATIVE PHOSPHORYLATION in an organism or community that the file does not name
Subsystem of reduced_model_ZeLa_P6_Bio144 (LewisLabUCSD/iCHO3K), a genome-scale metabolic model of an organism or community that the file does not name. It holds 4 reactions and 43 genes.

- 7.92 H+ [mitochondrion] + o2 [mitochondrion] + 4 ferrocytochrome c [mitochondrion] -> 1.96 h2o [mitochondrion] + 4 ferricytochrome c [mitochondrion] + 4 H+ [mitochondrial intermembrane space] + 0.02 superoxide anion [mitochondrion]. cytochrome c oxidase, mitochondrial Complex IV, encoded by COX1 and COX2 and COX3 and LOC100770670 and LOC100757022 and LOC100765757 and LOC100768321 and LOC100764001 and LOC100757101 and (LOC100766809 or LOC100768457) and LOC113837268 and LOC103161269 and (LOC100756540 or LOC100767351) and (LOC100764866 or LOC100772782) and LOC103158861 and (LOC100756118 or LOC100759281) and LOC100755207 and LOC100767292 and LOC100764018 and LOC100762701 and LOC100761465 and LOC100759549 and LOC100766959 and LOC100761903 and LOC100756398 and LOC100763079 and LOC100772471 and LOC100751499 and LOC100758725 and LOC100758878 and LOC100768660 and LOC100769017.
- ubiquinone-10 + FADH2 -> ubiquinol-10 + FAD in the mitochondrion. Complex II reaction for respiratory chain, encoded by Etfdh or (Etfb and Etfa).
- diphosphate + h2o -> H+ + 2 phosphate in the cytosol. inorganic diphosphatase (EC 3.6.1.1), encoded by Ppa1 or Lhpp or Prune1.
- h2o + diphosphate -> H+ + 2 phosphate in the mitochondrion. inorganic diphosphatase (EC 3.6.1.1), encoded by LOC100756805.

Genes: COX1, COX2, COX3, LOC100770670, LOC100757022, LOC100765757, LOC100768321, LOC100764001, LOC100757101, LOC100766809, LOC100768457, LOC113837268, LOC103161269, LOC100756540, LOC100767351, LOC100764866, LOC100772782, LOC103158861, LOC100756118, LOC100759281, LOC100755207, LOC100767292, LOC100764018, LOC100762701, LOC100761465, LOC100759549, LOC100766959, LOC100761903, LOC100756398, LOC100763079, LOC100772471, LOC100751499, LOC100758725, LOC100758878, LOC100768660, LOC100769017, Etfdh, Etfb, Etfa, Ppa1, Lhpp, Prune1, LOC100756805